Histidine metabolism in Alistipes putredinis DSM 17216
Subsystem of . (ModelSEED/MicrobiomeNotebooks), a genome-scale metabolic model of Alistipes putredinis DSM 17216. It holds 14 reactions and 4 genes.
The model file names no subsystems; reactions are grouped by the subsystem or pathway that their identifiers have in BiGG, VMH, KEGG or MetaCyc, so a group may be only a fragment of its pathway.

1. 4-imidazolone-5-propanoate amidohydrolase, EC 3.5.2.7
   H2O + H+ + 4-Imidazolone-5-propanoate → N-Formimino-L-glutamate  (cytosol)
   Genes: MDNHKG_07795

2. 5-Formiminotetrahydrofolate:L-glutamate N-formiminotransferase, EC 2.1.2.5
   L-Glutamate + 5-Formiminotetrahydrofolate ⇌ Tetrahydrofolate + N-Formimino-L-glutamate  (cytosol)
   Genes: MDNHKG_07810 or MDNHKG_07810

3. 4,5-Dihydro-4-oxo-5-imidazolepropanoate hydro-lyase, EC 4.2.1.49
   H+ + 4-Imidazolone-5-propanoate ⇌ H2O + Urocanate  (cytosol)
   Genes: MDNHKG_07805

4. 1-(5-phospho-D-ribosyl)-ATP:diphosphate phospho-alpha-D-ribosyl-transferase, EC 2.4.2.17
   ATP + PRPP → Phosphoribosyl-ATP + PPi + H+  (cytosol)

5. Phosphoribosyl-ATP pyrophosphohydrolase, EC 3.6.1.31
   H2O + Phosphoribosyl-ATP → PPi + 2 H+ + Phosphoribosyl-AMP  (cytosol)

6. 1-(5-phospho-D-ribosyl)-AMP 1,6-hydrolase, EC 3.5.4.19
   Phosphoribosyl-AMP + H2O → phosphoribosylformiminoaicar-phosphate  (cytosol)

7. N-(5'-Phospho-D-ribosylformimino)-5-amino-1- (5''-phospho-D-ribosyl)-4-imidazolecarboxamide ketol-isomerase, EC 5.3.1.16
   H+ + phosphoribosylformiminoaicar-phosphate → phosphoribulosylformimino-AICAR-phosphate  (cytosol)

8. Imidazole-glycerol-3-phosphate synthase, EC 2.4.2.-, 4.1.3.-, 4.3.2.10
   L-Glutamine + phosphoribulosylformimino-AICAR-phosphate → D-erythro-imidazol-glycerol-phosphate + L-Glutamate + 2 H+ + AICAR  (cytosol)

9. 5-Amino-2-oxopentanoate:2-oxoglutarate aminotransferase, EC 2.6.1.9
   imidazole acetol-phosphate + L-Glutamate → L-histidinol-phosphate + 2-Oxoglutarate  (cytosol)

10. L-Histidinol-phosphate phosphohydrolase, EC 3.1.3.15
   H2O + L-histidinol-phosphate → L-Histidinol + Phosphate  (cytosol)

11. L-Histidinol:NAD+ oxidoreductase, EC 1.1.1.23
   NAD + L-Histidinol → L-Histidinal + NADH + H+  (cytosol)

12. L-Histidinal:NAD+ oxidoreductase, EC 1.1.1.23
   H2O + NAD + L-Histidinal → NADH + 2 H+ + L-Histidine  (cytosol)

13. L-histidine ammonia-lyase (urocanate-forming), EC 4.3.1.3
   L-Histidine → NH3 + Urocanate  (cytosol)
   Genes: MDNHKG_07800

14. D-erythro-1-(Imidazol-4-yl)glycerol 3-phosphate hydro-lyase, EC 4.2.1.19
   D-erythro-imidazol-glycerol-phosphate → H2O + imidazole acetol-phosphate  (cytosol)